EMBL GEMs Bacillus mycoides ATCC 6462: Cofactor and Prosthetic Group Biosynthesis
Organism: Bacillus mycoides ATCC 6462
105 reactions and 121 genes.
The model file names no subsystems; reactions are grouped by the subsystem or pathway that their identifiers have in BiGG, VMH, KEGG or MetaCyc, so a group may be only a fragment of its pathway.

1. Acyl-carrier protein synthase (ACPS1), EC 2.7.8.7
   Apoprotein + CoA => Acyl carrier protein + H+ + Adenosine 3',5'-bisphosphate  (cytosol)
   Genes: WP_002009969.1 or WP_002185911.1

2. 4-amino-4-deoxychorismate synthase (ADCS), EC 2.6.1.85
   Chorismate + L-Glutamine => 4-amino-4-deoxychorismate + L-Glutamate  (cytosol)
   Genes: WP_002130223.1 and WP_002130225.1

3. 4-aminobenzoate synthase (ADCL), EC 4.1.3.38
   4-amino-4-deoxychorismate => 4-Aminobenzoate + H+ + Pyruvate  (cytosol)
   Genes: WP_002129212.1 or WP_002130226.1

4. Dihydropteroate synthase (DHPS2), EC 2.5.1.15
   4-Aminobenzoate + 6-hydroxymethyl-dihydropterin pyrophosphate => Dihydropteroate + Diphosphate  (cytosol)
   Genes: WP_002130227.1

5. Dihydrofolate synthase (DHFS), EC 6.3.2.17
   ATP + Dihydropteroate + L-Glutamate => ADP + 7,8-Dihydrofolate + H+ + Phosphate  (cytosol)
   Genes: WP_003191631.1

6. Dihydrofolate reductase (DHFR), EC 1.5.1.3
   7,8-Dihydrofolate + H+ + NADPH <=> NADP+ + 5,6,7,8-Tetrahydrofolate  (cytosol)
   Genes: WP_000637202.1 or WP_002186949.1

7. 1-deoxy-D-xylulose 5-phosphate synthase (DXPS), EC 2.2.1.7
   Glyceraldehyde 3-phosphate + H+ + Pyruvate => CO2 + 1-deoxy-D-xylulose 5-phosphate  (cytosol)
   Genes: WP_002129043.1

8. 1-deoxy-D-xylulose reductoisomerase (DXPRIi), EC 1.1.1.267
   1-deoxy-D-xylulose 5-phosphate + H+ + NADPH => 2-C-methyl-D-erythritol 4-phosphate + NADP+  (cytosol)
   Genes: EXW63_RS24730 or dxr

9. 2-C-methyl-D-erythritol 4-phosphate cytidylyltransferase (MEPCT), EC 2.7.7.60
   2-C-methyl-D-erythritol 4-phosphate + CTP + H+ => 4-(cytidine 5'-diphospho)-2-C-methyl-D-erythritol + Diphosphate  (cytosol)
   Genes: WP_002009811.1

10. 4-(cytidine 5'-diphospho)-2-C-methyl-D-erythritol kinase (CDPMEK), EC 2.7.1.148
   4-(cytidine 5'-diphospho)-2-C-methyl-D-erythritol + ATP => 2-phospho-4-(cytidine 5'-diphospho)-2-C-methyl-D-erythritol + ADP + H+  (cytosol)
   Genes: WP_002130212.1

11. 2-C-methyl-D-erythritol 2,4-cyclodiphosphate synthase (MECDPS), EC 4.6.1.12
   2-phospho-4-(cytidine 5'-diphospho)-2-C-methyl-D-erythritol => 2-C-methyl-D-erythritol 2,4-cyclodiphosphate + CMP  (cytosol)
   Genes: ispF

12. 2C-methyl-D-erythritol 2,4 cyclodiphosphate dehydratase (MECDPDH2)
   2-C-methyl-D-erythritol 2,4-cyclodiphosphate + NADH => 1-hydroxy-2-methyl-2-(E)-butenyl 4-diphosphate + H2O + NAD+  (cytosol)
   Genes: WP_041867989.1

13. 1-hydroxy-2-methyl-2-(E)-butenyl 4-diphosphate reductase (dmpp) (DMPPS), EC 1.17.1.2
   H+ + 1-hydroxy-2-methyl-2-(E)-butenyl 4-diphosphate + NADH => Dimethylallyl diphosphate + H2O + NAD+  (cytosol)
   Genes: WP_002067184.1 or WP_002126412.1

14. Dimethylallyltranstransferase (DMATT), EC 2.5.1.1
   Dimethylallyl diphosphate + Isopentenyl diphosphate => Geranyl diphosphate + Diphosphate  (cytosol)
   Genes: WP_002129045.1

15. Geranyltranstransferase (GRTT), EC 2.5.1.10
   Geranyl diphosphate + Isopentenyl diphosphate => Farnesyl diphosphate + Diphosphate  (cytosol)
   Genes: WP_002129045.1

16. Octaprenyl pyrophosphate synthase (OCTDPS), EC 2.5.1.90
   Farnesyl diphosphate + 5 Isopentenyl diphosphate => All-trans-Octaprenyl diphosphate + 5 Diphosphate  (cytosol)

17. 1,4-dihydroxy-2-naphthoate octaprenyltransferase (DHNAOT)
   1,4-Dihydroxy-2-naphthoate + All-trans-Octaprenyl diphosphate => 2-Demethylmenaquinone 8 + CO2 + H+ + Diphosphate  (cytosol)

18. S-adenosylmethione:2-demethylmenaquinone methyltransferase (AMMQT8_2)
   2-Demethylmenaquinone 8 + S-Adenosyl-L-methionine => S-Adenosyl-L-homocysteine + H+ + Menaquinone 8  (cytosol)
   Genes: WP_002185198.1 or rraA

19. Isopentenyl-diphosphate D-isomerase (IPDDI), EC 5.3.3.2
   Isopentenyl diphosphate <=> Dimethylallyl diphosphate  (cytosol)
   Genes: WP_002011801.1 or WP_002168603.1

20. 1-hydroxy-2-methyl-2-(E)-butenyl 4-diphosphate reductase (ipdp) (IPDPS), EC 1.17.1.2
   H+ + 1-hydroxy-2-methyl-2-(E)-butenyl 4-diphosphate + NADH => H2O + Isopentenyl diphosphate + NAD+  (cytosol)
   Genes: WP_002067184.1 or WP_002126412.1

21. Thiazole phosphate synthesis (THZPSN)
   ATP + L-Cysteine + 1-deoxy-D-xylulose 5-phosphate + L-Tyrosine => 4-Methyl-5-(2-phosphoethyl)-thiazole + L-Alanine + AMP + CO2 + H+ + H2O + Diphosphate + 4-Hydroxy-benzyl alcohol  (cytosol)
   Genes: WP_002125334.1 and WP_003191812.1

22. Thiamine-phosphate diphosphorylase (TMPPP), EC 2.5.1.3
   2-Methyl-4-amino-5-hydroxymethylpyrimidine diphosphate + 4-Methyl-5-(2-phosphoethyl)-thiazole + H+ => Diphosphate + Thiamin monophosphate  (cytosol)
   Genes: WP_002124975.1 or WP_016101785.1

23. Thiamine-phosphate kinase (TMPK), EC 2.7.4.16
   ATP + Thiamin monophosphate => ADP + Thiamine diphosphate  (cytosol)
   Genes: WP_003191812.1

24. Thiamin pyrophosphatase (TDP), EC 3.6.1.15
   H2O + Thiamine diphosphate => H+ + Phosphate + Thiamin monophosphate  (cytosol)
   Genes: EXW63_RS16825 or EXW63_RS23340

25. Glutamyl-tRNA synthetase (GLUTRS), EC 6.1.1.24
   ATP + L-Glutamate + TRNA (Glu) => AMP + L-Glutamyl-tRNA(Glu) + Diphosphate  (cytosol)
   Genes: WP_002091496.1

26. Glutamyl-tRNA reductase (GLUTRR), EC 1.2.1.70
   L-Glutamyl-tRNA(Glu) + H+ + NADPH => L-Glutamate 1-semialdehyde + NADP+ + TRNA (Glu)  (cytosol)
   Genes: WP_002129273.1

27. Glutamate-1-semialdehyde aminotransferase (G1SAT), EC 5.4.3.8
   L-Glutamate 1-semialdehyde <=> 5-Amino-4-oxopentanoate  (cytosol)
   Genes: hemL or WP_002125067.1

28. Porphobilinogen synthase (PPBNGS), EC 4.2.1.24
   2 5-Amino-4-oxopentanoate => H+ + 2 H2O + Porphobilinogen  (cytosol)
   Genes: WP_002015358.1

29. Hydroxymethylbilane synthase (HMBS), EC 4.3.1.8
   H2O + 4 Porphobilinogen => Hydroxymethylbilane + 4 Ammonium  (cytosol)
   Genes: WP_002034194.1

30. Uroporphyrinogen-III synthase (UPP3S), EC 4.2.1.75
   Hydroxymethylbilane => H2O + Uroporphyrinogen III  (cytosol)
   Genes: WP_002129270.1

31. Uroporphyrinogen methyltransferase (UPP3MT), EC 2.1.1.107
   2 S-Adenosyl-L-methionine + Uroporphyrinogen III => 2 S-Adenosyl-L-homocysteine + Dihydrosirohydrochlorin + H+  (cytosol)
   Genes: WP_002129270.1

32. Sirohydrochlorin dehydrogenase (NAD) (SHCHD2), EC 1.3.1.76
   Dihydrosirohydrochlorin + NAD+ => H+ + NADH + Sirohydrochlorin  (cytosol)
   Genes: WP_002186321.1

33. Sirohydrochlorin ferrochelatase (SHCHF), EC 4.99.1.4
   Fe2+ + Sirohydrochlorin => 3 H+ + Siroheme  (cytosol)
   Genes: WP_002186321.1

34. Uroporphyrinogen decarboxylase (uroporphyrinogen III) (UPPDC1), EC 4.1.1.37
   4 H+ + Uroporphyrinogen III => 4 CO2 + Coproporphyrinogen III  (cytosol)
   Genes: WP_003187795.1

35. Coproporphyrinogen oxidase (O2 required) (CPPPGO), EC 1.3.3.3
   Coproporphyrinogen III + 2 H+ + O2 => 2 CO2 + 2 H2O + Protoporphyrinogen IX  (cytosol)
   Genes: EXW63_RS09560 or WP_003191468.1

36. Protoporphyrinogen oxidase (aerobic) (PPPGO), EC 1.3.3.4
   1.5 O2 + Protoporphyrinogen IX => 3 H2O + Protoporphyrin  (cytosol)
   Genes: WP_002191297.1 or WP_016126676.1

37. Ferrochelatase (FCLT), EC 4.99.1.1
   Fe2+ + Protoporphyrin => 2 H+ + Protoheme  (cytosol)

38. S-adenosylmethione:2-demthylmenaquinole methyltransferase (menaquinone 8) (AMMQLT8), EC 2.1.1.163
   2-Demethylmenaquinol 8 + S-Adenosyl-L-methionine => S-Adenosyl-L-homocysteine + H+ + Menaquinol 8  (cytosol)
   Genes: WP_002185198.1 or WP_002192837.1

39. 5-amino-6-(5-phosphoribosylamino)uracil reductase (APRAUR), EC 1.1.1.193
   5-Amino-6-(5'-phosphoribosylamino)uracil + H+ + NADPH => 5-Amino-6-(5'-phosphoribitylamino)uracil + NADP+  (cytosol)
   Genes: WP_002167712.1

40. Pyrimidine phosphatase (PMDPHT), EC 3.1.3.-
   5-Amino-6-(5'-phosphoribitylamino)uracil + H2O => 4-(1-D-Ribitylamino)-5-aminouracil + Phosphate  (cytosol)

41. Riboflavin synthase (RBFSa), EC 2.5.1.78
   4-(1-D-Ribitylamino)-5-aminouracil + 3,4-dihydroxy-2-butanone 4-phosphate => 6,7-Dimethyl-8-(1-D-ribityl)lumazine + 2 H2O + Phosphate  (cytosol)
   Genes: WP_000230892.1 or (WP_000230892.1 and WP_002088492.1)

42. Riboflavin synthase (RBFSb), EC 2.5.1.9
   2 6,7-Dimethyl-8-(1-D-ribityl)lumazine => 4-(1-D-Ribitylamino)-5-aminouracil + Riboflavin  (cytosol)
   Genes: WP_000230892.1 or (WP_000230892.1 and WP_002088492.1)

43. Flavin reductase (FLVR), EC 1.5.1.41
   H+ + NADPH + Riboflavin => NADP+ + Reduced riboflavin  (cytosol)
   Genes: WP_033734157.1

44. Flavin reductase (NAD) (FLVRx), EC 1.5.1.41
   H+ + NADH + Riboflavin => NAD+ + Reduced riboflavin  (cytosol)
   Genes: WP_033734157.1

45. Riboflavin kinase (RBFK), EC 2.7.1.26
   ATP + Riboflavin => ADP + FMN + H+  (cytosol)
   Genes: ribF

46. FMN adenylyltransferase (FMNAT), EC 2.7.7.2
   ATP + FMN + H+ => FAD + Diphosphate  (cytosol)
   Genes: ribF

47. FMN reductase (FMNRx), EC 1.5.1.42
   FMN + H+ + NADH => Reduced FMN + NAD+  (cytosol)
   Genes: WP_003190822.1

48. Aspartate 1-decarboxylase (ASP1DC), EC 4.1.1.15
   L-Aspartate + H+ => Beta-Alanine + CO2  (cytosol)
   Genes: panD or WP_003189459.1

49. Pantothenate synthase (PANTS), EC 6.3.2.1
   Beta-Alanine + ATP + (R)-Pantoate => AMP + H+ + (R)-Pantothenate + Diphosphate  (cytosol)
   Genes: WP_002126472.1

50. Pantothenate kinase (PNTK), EC 2.7.1.33
   ATP + (R)-Pantothenate => D-4'-Phosphopantothenate + ADP + H+  (cytosol)
   Genes: EXW63_RS13685 or WP_003189700.1 or EXW63_RS01660

51. Phosphopantothenate-cysteine ligase (PPNCL2), EC 6.3.2.5
   D-4'-Phosphopantothenate + CTP + L-Cysteine => N-((R)-4-Phosphopantothenoyl)-L-cysteine + CMP + H+ + Diphosphate  (cytosol)
   Genes: WP_002128197.1 or WP_033734023.1

52. Phosphopantothenoylcysteine decarboxylase (PPCDC), EC 4.1.1.36
   N-((R)-4-Phosphopantothenoyl)-L-cysteine + H+ => CO2 + Pantetheine 4'-phosphate  (cytosol)
   Genes: WP_002128197.1 or WP_002185056.1 or WP_033734023.1

53. Pantetheine-phosphate adenylyltransferase (PTPATi), EC 2.7.7.3
   ATP + H+ + Pantetheine 4'-phosphate => Dephospho-CoA + Diphosphate  (cytosol)
   Genes: WP_002128865.1

54. Dephospho-CoA kinase (DPCOAK), EC 2.7.1.24
   ATP + Dephospho-CoA => ADP + CoA + H+  (cytosol)
   Genes: WP_003191731.1

55. L-aspartate oxidase (ASPO6), EC 1.4.3.16
   L-Aspartate + O2 => H+ + Hydrogen peroxide + Iminoaspartate  (cytosol)
   Genes: WP_002067402.1

56. Quinolinate synthase (QULNS), EC 2.5.1.72
   Dihydroxyacetone phosphate + Iminoaspartate => 2 H2O + Phosphate + Quinolinate  (cytosol)
   Genes: WP_002034162.1

57. Nicotinate-nucleotide diphosphorylase (carboxylating) (NNDPR), EC 2.4.2.19
   2 H+ + 5-Phospho-alpha-D-ribose 1-diphosphate + Quinolinate => CO2 + Nicotinate D-ribonucleotide + Diphosphate  (cytosol)
   Genes: WP_002034160.1

58. Biotin synthase (BTS3r), EC 2.8.1.6
   Dethiobiotin + 2 Sulfur <=> Biotin + Hydrogen sulfide  (cytosol)

59. 3,4-Dihydroxy-2-butanone-4-phosphate synthase (DB4PS), EC 4.1.99.12
   D-Ribulose 5-phosphate => 3,4-dihydroxy-2-butanone 4-phosphate + Formate + H+  (cytosol)
   Genes: WP_003191316.1

60. 2,3-dihydroxybenzoylserine hydrolase (DHBSH)
   2,3-dihydroxybenzoylserine + H2O => 2,3-Dihydroxybenzoate + L-Serine  (cytosol)

61. 2,3-dihydro-2,3-dihydroxybenzoate dehydrogenase (DHBD), EC 1.3.1.28
   2,3-Dihydro-2,3-dihydroxybenzoate + NAD+ <=> 2,3-Dihydroxybenzoate + H+ + NADH  (cytosol)
   Genes: EXW63_RS01570 or WP_002127287.1

62. 2,3-dihydroxybenzoate adenylate synthase (DHBS), EC 2.7.7.58
   2,3-Dihydroxybenzoate + ATP + H+ => (2,3-Dihydroxybenzoyl)adenylate + Diphosphate  (cytosol)
   Genes: WP_002168442.1

63. Enterochelin synthase (ENTCS_1)
   3 (2,3-Dihydroxybenzoyl)adenylate + 3 L-seryl-AMP => 6 AMP + Enterochelin + 6 H+  (cytosol)

64. (L-seryl)adenylate synthase (SERASr)
   ATP + H+ + L-Serine <=> Diphosphate + L-seryl-AMP  (cytosol)
   Genes: WP_033734377.1

65. GDP diphosphokinase (GDPDPK), EC 2.7.6.5
   ATP + GDP => AMP + H+ + Guanosine 3',5'-bis(diphosphate)  (cytosol)
   Genes: WP_003193473.1

66. Guanosine-3',5'-bis(diphosphate) 3'-diphosphatase (PPGPPDP), EC 3.1.7.2
   H2O + Guanosine 3',5'-bis(diphosphate) => GDP + Diphosphate  (cytosol)
   Genes: WP_003193473.1

67. Glutathione oxidoreductase (GTHOr), EC 1.8.1.7
   Oxidized glutathione + H+ + NADPH <=> 2 Reduced glutathione + NADP+  (cytosol)

68. GTP cyclohydrolase I (GTPCI), EC 3.5.4.16
   GTP + H2O => 2-Amino-4-hydroxy-6-(erythro-1,2,3-trihydroxypropyl)dihydropteridine triphosphate + Formate + H+  (cytosol)
   Genes: folE or queF

69. Dihydroneopterin triphosphate pyrophosphatase (DNTPPA), EC 3.6.1.67
   2-Amino-4-hydroxy-6-(erythro-1,2,3-trihydroxypropyl)dihydropteridine triphosphate + H2O => Dihydroneopterin monophosphate + H+ + Diphosphate  (cytosol)
   Genes: WP_002010362.1 or mutTA or WP_002127860.1 or WP_002128457.1 or WP_002185302.1 or WP_003189593.1 or WP_033730094.1 or WP_033733847.1

70. Dihydroneopterin monophosphate dephosphorylase (DNMPPA), EC 3.6.1.-
   Dihydroneopterin monophosphate + H2O => Dihydroneopterin + Phosphate  (cytosol)
   Genes: WP_002063569.1 or WP_002085308.1 or WP_002127860.1 or WP_033730094.1 or WP_033733847.1

71. Dihydroneopterin aldolase reversible (DHNPA2r), EC 4.1.2.25
   Dihydroneopterin <=> 6-hydroxymethyl dihydropterin + Glycolaldehyde  (cytosol)
   Genes: fsa

72. 6-hydroxymethyl-dihydropterin pyrophosphokinase (HPPK2), EC 2.7.6.3
   6-hydroxymethyl dihydropterin + ATP => 6-hydroxymethyl-dihydropterin pyrophosphate + AMP + H+  (cytosol)

73. GTP diphosphokinase (GTPDPK), EC 2.7.6.5
   ATP + GTP => AMP + Guanosine 3'-diphosphate 5'-triphosphate + H+  (cytosol)
   Genes: yjbM or WP_002167636.1 or WP_003193473.1

74. Guanosine 3'-diphosphate 5'-triphosphate 3'-diphosphatase (GDPTPDP), EC 3.1.7.2
   Guanosine 3'-diphosphate 5'-triphosphate + H2O => GTP + Diphosphate  (cytosol)
   Genes: WP_003193473.1

75. Hydroxyethylthiazole kinase (HETZK), EC 2.7.1.50
   4-Methyl-5-(2-hydroxyethyl)-thiazole + ATP => 4-Methyl-5-(2-phosphoethyl)-thiazole + ADP + H+  (cytosol)
   Genes: WP_002091241.1

76. Hydroxymethylpyrimidine kinase (ATP) (HMPK1), EC 2.7.1.49
   4-Amino-5-hydroxymethyl-2-methylpyrimidine + ATP => 4-Amino-2-methyl-5-phosphomethylpyrimidine + ADP + H+  (cytosol)
   Genes: WP_003192636.1 or WP_033729720.1

77. Phosphomethylpyrimidine kinase (PMPK), EC 2.7.4.7
   4-Amino-2-methyl-5-phosphomethylpyrimidine + ATP => 2-Methyl-4-amino-5-hydroxymethylpyrimidine diphosphate + ADP  (cytosol)
   Genes: WP_003192636.1 or WP_033729720.1

78. 2-Methyl-4-amino-5-hydroxymethylpyrimidine diphosphatase (2MAHMP)
   2-Methyl-4-amino-5-hydroxymethylpyrimidine diphosphate + H2O => 4-Amino-2-methyl-5-phosphomethylpyrimidine + H+ + Phosphate  (cytosol)
   Genes: WP_002014913.1 or EXW63_RS16825 or EXW63_RS23340

79. Isochorismate synthase (ICHORS), EC 5.4.4.2
   Chorismate <=> Isochorismate  (cytosol)
   Genes: WP_002127289.1 or WP_002129654.1

80. Isochorismatase (ICHORT), EC 3.3.2.1
   H2O + Isochorismate => 2,3-Dihydro-2,3-dihydroxybenzoate + Pyruvate  (cytosol)
   Genes: WP_002012770.1 or WP_002130738.1

81. 3-methyl-2-oxobutanoate hydroxymethyltransferase (MOHMT), EC 2.1.2.11
   3-Methyl-2-oxobutanoate + H2O + 5,10-Methylenetetrahydrofolate => 2-Dehydropantoate + 5,6,7,8-Tetrahydrofolate  (cytosol)
   Genes: WP_002126469.1

82. 2-dehydropantoate 2-reductase (DPR), EC 1.1.1.169
   2-Dehydropantoate + H+ + NADPH => NADP+ + (R)-Pantoate  (cytosol)
   Genes: WP_002126790.1 or WP_002128863.1 or WP_002168643.1 or ilvC

83. NAD diphosphatase (NADDP), EC 3.6.1.9
   H2O + NAD+ => AMP + 2 H+ + NMN  (cytosol)
   Genes: WP_002124882.1 or EXW63_RS24765

84. Nicotinamide-nucleotide adenylyltransferase (NMNAT), EC 2.7.7.18
   ATP + H+ + NMN => NAD+ + Diphosphate  (cytosol)
   Genes: EXW63_RS19750

85. NAD kinase (NADK), EC 2.7.1.23
   ATP + NAD+ => ADP + H+ + NADP+  (cytosol)
   Genes: EXW63_RS08085

86. NAD nucleosidase (NADN), EC 3.5.1.-
   H2O + NAD+ => ADPribose + H+ + Nicotinamide  (cytosol)

87. Nicotinamidase (NNAM), EC 3.5.1.19
   H2O + Nicotinamide => Nicotinate + Ammonium  (cytosol)
   Genes: WP_002127870.1 or WP_002130738.1 or WP_002186343.1 or WP_003189011.1 or WP_033707919.1

88. NAD synthase (nh3) (NADS1), EC 6.3.1.5
   ATP + Deamino-NAD+ + Ammonium => AMP + H+ + NAD+ + Diphosphate  (cytosol)
   Genes: WP_002012398.1

89. Octanoate non-lipoylated apo domain ligase (OCTNLL)
   ATP + H+ + Octanoate (n-C8:0) => AMP + Octanoate (protein bound) + Diphosphate  (cytosol)
   Genes: WP_003187841.1

90. Lipoate synthase (LIPOS)
   [4Fe-4S] iron-sulfur cluster + 2 S-Adenosyl-L-methionine + H+ + NAD+ + Octanoate (protein bound) => [2Fe-2S] iron-sulfur cluster + 2 5'-Deoxyadenosine + 2 Fe2+ + Lipoate (protein bound) + 2 L-Methionine + NADH  (cytosol)
   Genes: WP_002034580.1

91. Biotin synthase (BTS5)
   [2Fe-2S] iron-sulfur cluster + S-Adenosyl-L-methionine + Dethiobiotin => [2Fe-1S] desulfurated iron-sulfur cluster + Biotin + 5'-Deoxyadenosine + H+ + L-Methionine  (cytosol)

92. ISC [2Fe-2S] regeneration (I2FE2SR)
   [2Fe-1S] desulfurated iron-sulfur cluster + IscS with bound sulfur + IscU scaffold protein => 4 H+ + IscS sulfur acceptor protein + IscU with bound [2Fe-2S] cluster  (cytosol)
   Genes: (EXW63_RS16710 and WP_002129219.1) or (WP_002089369.1 and WP_002129219.1) or (WP_002089369.1 and EXW63_RS18255)

93. ISC Cysteine desulfuration (ICYSDS)
   L-Cysteine + IscS sulfur acceptor protein => L-Alanine + IscS with bound sulfur  (cytosol)
   Genes: WP_002129219.1 or EXW63_RS18255

94. ISC [2Fe-2S] Synthesis II (I2FE2SS2)
   FADH2 + 2 Fe2+ + 2 IscS with bound sulfur + IscU with bound [2Fe-2S] cluster => FAD + 6 H+ + 2 IscS sulfur acceptor protein + IscU with two bound [2Fe-2S] clusters  (cytosol)
   Genes: EXW63_RS16710 and WP_002129219.1

95. ISC [4Fe-4S] Reduction (I4FE4SR)
   FADH2 + 2 H+ + IscU with two bound [2Fe-2S] clusters => FAD + IscU with bound [4Fe-4S] cluster  (cytosol)
   Genes: WP_002089369.1 or (EXW63_RS16710 and WP_002129219.1)

96. ISC [4Fe-4S] Transfer (I4FE4ST)
   4 H+ + IscU with bound [4Fe-4S] cluster => [4Fe-4S] iron-sulfur cluster + IscU scaffold protein  (cytosol)
   Genes: (EXW63_RS16710 and WP_002129219.1) or (EXW63_RS16775 and WP_002089369.1)

97. Iron-sulfur cluster damage (peroxide, spontaneous) (FESD1s)
   2 [4Fe-4S] iron-sulfur cluster + 2 H+ + Hydrogen peroxide => 2 [3Fe-4S] damaged iron-sulfur cluster + 2 Fe3+ + 2 H2O  (cytosol)
   Genes: none (spontaneous)

98. Iron-sulfur cluster repair (FESR)
   [3Fe-4S] damaged iron-sulfur cluster + Fe2+ => [4Fe-4S] iron-sulfur cluster  (cytosol)
   Genes: WP_003188862.1

99. 5'-deoxyadenosine nuclosidase (5DOAN)
   5'-Deoxyadenosine + H2O => 5'-deoxyribose + Adenine  (cytosol)

100. Ribosylnicotinamide kinase (RNMK), EC 2.7.1.22
   ATP + N Ribosylnicotinamide C11H15N2O5 => ADP + H+ + NMN  (cytosol)
   Genes: WP_002127565.1

101. O-succinylbenzoate-CoA synthase (SUCBZS), EC 4.2.1.113
   2-Succinyl-6-hydroxy-2,4-cyclohexadiene-1-carboxylate => H2O + O-Succinylbenzoate  (cytosol)
   Genes: WP_003191956.1

102. O-succinylbenzoate-CoA ligase (SUCBZL), EC 6.2.1.26
   ATP + CoA + O-Succinylbenzoate => AMP + Diphosphate + O-Succinylbenzoyl-CoA  (cytosol)
   Genes: WP_003191954.1

103. Naphthoate synthase (NPHS), EC 4.1.3.36
   O-Succinylbenzoyl-CoA => CoA + 1,4-Dihydroxy-2-naphthoate  (cytosol)
   Genes: menB

104. Pyridoxine 5-phosphate phosphatase (PDXPP), EC 3.1.3.74
   H2O + Pyridoxine 5'-phosphate => Phosphate + Pyridoxine  (cytosol)
   Genes: WP_002030271.1 or EXW63_RS00915

105. Pyridoxine kinase (PYDXNK), EC 2.7.1.35
   ATP + Pyridoxine => ADP + H+ + Pyridoxine 5'-phosphate  (cytosol)

Genes: WP_002014913.1, EXW63_RS16825, EXW63_RS23340, WP_002009969.1, WP_002185911.1, WP_002129212.1, WP_002130226.1, WP_002130223.1, WP_002130225.1, WP_002185198.1, WP_002192837.1, rraA, WP_002167712.1, panD, WP_003189459.1, WP_002067402.1, WP_002130212.1, EXW63_RS09560, WP_003191468.1, WP_003191316.1, EXW63_RS01570, WP_002127287.1, WP_002168442.1, WP_000637202.1, WP_002186949.1, WP_003191631.1, fsa, WP_002130227.1, WP_002129045.1, WP_002067184.1, WP_002126412.1, WP_002063569.1, WP_002085308.1, WP_002127860.1, WP_033730094.1, WP_033733847.1, WP_002010362.1, mutTA, WP_002128457.1, WP_002185302.1, WP_003189593.1, WP_003191731.1, WP_002126790.1, WP_002128863.1, WP_002168643.1, ilvC, EXW63_RS24730, dxr, WP_002129043.1, WP_003188862.1, WP_033734157.1, ribF, WP_003190822.1, hemL, WP_002125067.1, WP_003193473.1, WP_002129273.1, WP_002091496.1, folE, queF, yjbM, WP_002167636.1, WP_002091241.1, WP_002034194.1, WP_003192636.1, WP_033729720.1, EXW63_RS16710, WP_002129219.1, WP_002089369.1, EXW63_RS18255, EXW63_RS16775, WP_002127289.1, WP_002129654.1, WP_002012770.1, WP_002130738.1, WP_002011801.1, WP_002168603.1, WP_002034580.1, WP_041867989.1, ispF, WP_002009811.1, WP_002126469.1, WP_002124882.1, EXW63_RS24765, EXW63_RS08085, WP_002012398.1, EXW63_RS19750, WP_002127870.1, WP_002186343.1, WP_003189011.1, WP_033707919.1, WP_002034160.1, menB, WP_003187841.1, WP_002126472.1, WP_002030271.1, EXW63_RS00915, EXW63_RS13685, WP_003189700.1, EXW63_RS01660, WP_002015358.1, WP_002128197.1, WP_002185056.1, WP_033734023.1, WP_002191297.1, WP_016126676.1, WP_002128865.1, WP_002034162.1, WP_000230892.1, WP_002088492.1, WP_002127565.1, WP_033734377.1, WP_002186321.1, WP_003191954.1, WP_003191956.1, WP_002125334.1, WP_003191812.1, WP_002124975.1, WP_016101785.1, WP_002129270.1, WP_003187795.1